One subsystem of Pseudomonas aeruginosa UCBPP-PA14 (sidrho/Capstone-modeling), a genome-scale metabolic model of Pseudomonas aeruginosa UCBPP-PA14: 7 reactions and 7 genes.

- Acetyl-CoA + L-Homoserine → CoA + O-Acetyl-L-homoserine in the default. Homoserine O trans acetylase (EC 2.3.1.31), encoded by metX [PA14_05080].
- H2O + Cystathionine → NH3 + Pyruvate + Homocysteine in the default. cystathionine b-lyase reversible (EC 4.4.1.8), encoded by PA14_05230.
- H2O + S-Adenosyl-homocysteine ⇌ Homocysteine + Adenosine in the default. Adenosylhomocysteinase (EC 3.3.1.1), encoded by sahH [PA14_05620].
- Homocysteine + 5-Methyltetrahydropteroyltri-L-glutamate ⇌ L-Methionine + Tetrahydropteroyltri-L-glutamate in the default. 5 methyltetrahydropteroyltriglutamate homocysteine S methyltransferase (EC 2.1.1.14), encoded by metE [PA14_39590].
- H2O + ATP + L-Methionine → Phosphate + PPi + S-Adenosyl-L-methionine + H+ in the default. Methionine adenosyltransferase (EC 2.5.1.6), encoded by metK [PA14_07090].
- S-Adenosyl-L-methionine + H+ → CO2 + S-Adenosylmethioninamine in the default. Adenosylmethionine decarboxylase (EC 4.1.1.50), encoded by speD [PA14_08390].
- H2O + L-Methionine + trdox ⇌ L-Methionine S-oxide + trdrd in the default. L-methionine-S-oxide reductase (trdrd) (EC 1.8.4.13, 1.8.4.14), encoded by msrA [PA14_66330].

Subsystem: Methionine metabolism